# Metabolic pathways - Ailuropoda melanoleuca (giant panda) (part 1 of 14)
KEGG pathway aml01100
Organism: Ailuropoda melanoleuca (giant panda) (Eukaryotes > Animals > Mammals > Carnivora)
The steps and any description are KEGG's general ones. This genome's genes are matched to them by orthology.
Class: Pathway map

[Fatty acid biosynthesis, elongation (module M00083, complete in this genome)]
1. Acetyl-[acyl-carrier protein] + Malonyl-[acyl-carrier protein] <=> Acetoacetyl-[acp]. Acetyl-[acyl-carrier protein] + Malonyl-[acyl-carrier protein] <=> Acetoacetyl-[acp] + CO2 + Acyl-carrier protein (R04355, EC 2.3.1.179, 2.3.1.85). Catalysed by fatty acid synthase, animal type: FASN (100468470); 3-oxoacyl-[acyl-carrier-protein] synthase II: OXSM (100468188).
2. Acetoacetyl-[acp] <=> (3R)-3-Hydroxybutanoyl-[acyl-carrier protein]. (3R)-3-Hydroxybutanoyl-[acyl-carrier protein] + NADP+ <=> Acetoacetyl-[acp] + NADPH + H+ (R04533, EC 2.3.1.85, 1.1.1.-). Catalysed by fatty acid synthase, animal type: FASN; carbonyl reductase 4 / 3-oxoacyl-[acyl-carrier protein] reductase beta subunit: CBR4 (100482588).
3. (3R)-3-Hydroxybutanoyl-[acyl-carrier protein] <=> But-2-enoyl-[acyl-carrier protein]. (3R)-3-Hydroxybutanoyl-[acyl-carrier protein] <=> But-2-enoyl-[acyl-carrier protein] + H2O (R04428, EC 2.3.1.85, 4.2.1.-). Catalysed by fatty acid synthase, animal type: FASN; 3-hydroxyacyl-thioester dehydratase, animal type: HTD2 (117801905).
4. But-2-enoyl-[acyl-carrier protein] <=> Butyryl-[acp]. Butyryl-[acp] + NADP+ <=> But-2-enoyl-[acyl-carrier protein] + NADPH + H+ (R04430, EC 2.3.1.85, 1.3.1.-). Catalysed by fatty acid synthase, animal type: FASN; mitochondrial enoyl-[acyl-carrier protein] reductase / trans-2-enoyl-CoA reductase: MECR (100475522).
5. Butyryl-[acp] + Malonyl-[acyl-carrier protein] <=> 3-Oxohexanoyl-[acp]. Butyryl-[acp] + Malonyl-[acyl-carrier protein] <=> 3-Oxohexanoyl-[acp] + CO2 + Acyl-carrier protein (R04952, EC 2.3.1.179, 2.3.1.85). Catalysed by fatty acid synthase, animal type: FASN; 3-oxoacyl-[acyl-carrier-protein] synthase II: OXSM.
6. 3-Oxohexanoyl-[acp] <=> (3R)-3-Hydroxyhexanoyl-[acyl-carrier protein]. (3R)-3-Hydroxyhexanoyl-[acyl-carrier protein] + NADP+ <=> 3-Oxohexanoyl-[acp] + NADPH + H+ (R04953, EC 2.3.1.85, 1.1.1.-). Catalysed by fatty acid synthase, animal type: FASN; carbonyl reductase 4 / 3-oxoacyl-[acyl-carrier protein] reductase beta subunit: CBR4.
7. (3R)-3-Hydroxyhexanoyl-[acyl-carrier protein] <=> trans-Hex-2-enoyl-[acp]. (3R)-3-Hydroxyhexanoyl-[acyl-carrier protein] <=> trans-Hex-2-enoyl-[acp] + H2O (R04954, EC 2.3.1.85, 4.2.1.-). Catalysed by fatty acid synthase, animal type: FASN; 3-hydroxyacyl-thioester dehydratase, animal type: HTD2.
8. trans-Hex-2-enoyl-[acp] <=> Hexanoyl-[acp]. Hexanoyl-[acp] + NADP+ <=> trans-Hex-2-enoyl-[acp] + NADPH + H+ (R04956, EC 2.3.1.85, 1.3.1.-). Catalysed by fatty acid synthase, animal type: FASN; mitochondrial enoyl-[acyl-carrier protein] reductase / trans-2-enoyl-CoA reductase: MECR.
9. Hexanoyl-[acp] + Malonyl-[acyl-carrier protein] <=> 3-Oxooctanoyl-[acp]. Hexanoyl-[acp] + Malonyl-[acyl-carrier protein] <=> 3-Oxooctanoyl-[acp] + CO2 + Acyl-carrier protein (R04957, EC 2.3.1.179, 2.3.1.85). Catalysed by fatty acid synthase, animal type: FASN; 3-oxoacyl-[acyl-carrier-protein] synthase II: OXSM.
10. 3-Oxooctanoyl-[acp] <=> (3R)-3-Hydroxyoctanoyl-[acyl-carrier protein]. (3R)-3-Hydroxyoctanoyl-[acyl-carrier protein] + NADP+ <=> 3-Oxooctanoyl-[acp] + NADPH + H+ (R04536, EC 2.3.1.85, 1.1.1.-). Catalysed by fatty acid synthase, animal type: FASN; carbonyl reductase 4 / 3-oxoacyl-[acyl-carrier protein] reductase beta subunit: CBR4.
11. (3R)-3-Hydroxyoctanoyl-[acyl-carrier protein] <=> trans-Oct-2-enoyl-[acp]. (3R)-3-Hydroxyoctanoyl-[acyl-carrier protein] <=> trans-Oct-2-enoyl-[acp] + H2O (R04537, EC 2.3.1.85, 4.2.1.-). Catalysed by fatty acid synthase, animal type: FASN; 3-hydroxyacyl-thioester dehydratase, animal type: HTD2.
12. trans-Oct-2-enoyl-[acp] <=> Octanoyl-[acp]. Octanoyl-[acp] + NADP+ <=> trans-Oct-2-enoyl-[acp] + NADPH + H+ (R04959, EC 2.3.1.85, 1.3.1.-). Catalysed by fatty acid synthase, animal type: FASN; mitochondrial enoyl-[acyl-carrier protein] reductase / trans-2-enoyl-CoA reductase: MECR.
13. Octanoyl-[acp] + Malonyl-[acyl-carrier protein] <=> 3-Oxodecanoyl-[acp]. Octanoyl-[acp] + Malonyl-[acyl-carrier protein] <=> 3-Oxodecanoyl-[acp] + CO2 + Acyl-carrier protein (R04960, EC 2.3.1.179, 2.3.1.85). Catalysed by fatty acid synthase, animal type: FASN; 3-oxoacyl-[acyl-carrier-protein] synthase II: OXSM.
14. 3-Oxodecanoyl-[acp] <=> (3R)-3-Hydroxydecanoyl-[acyl-carrier protein]. (3R)-3-Hydroxydecanoyl-[acyl-carrier protein] + NADP+ <=> 3-Oxodecanoyl-[acp] + NADPH (R04534, EC 2.3.1.85, 1.1.1.-). Catalysed by fatty acid synthase, animal type: FASN; carbonyl reductase 4 / 3-oxoacyl-[acyl-carrier protein] reductase beta subunit: CBR4.
15. (3R)-3-Hydroxydecanoyl-[acyl-carrier protein] <=> trans-Dec-2-enoyl-[acp]. (3R)-3-Hydroxydecanoyl-[acyl-carrier protein] <=> trans-Dec-2-enoyl-[acp] + H2O (R04535, EC 2.3.1.85, 4.2.1.-). Catalysed by fatty acid synthase, animal type: FASN; 3-hydroxyacyl-thioester dehydratase, animal type: HTD2.
16. trans-Dec-2-enoyl-[acp] <=> Decanoyl-[acp]. Decanoyl-[acp] + NADP+ <=> trans-Dec-2-enoyl-[acp] + NADPH + H+ (R04962, EC 2.3.1.85, 1.3.1.-). Catalysed by fatty acid synthase, animal type: FASN; mitochondrial enoyl-[acyl-carrier protein] reductase / trans-2-enoyl-CoA reductase: MECR.
17. Decanoyl-[acp] + Malonyl-[acyl-carrier protein] <=> 3-Oxododecanoyl-[acp]. Decanoyl-[acp] + Malonyl-[acyl-carrier protein] <=> 3-Oxododecanoyl-[acp] + CO2 + Acyl-carrier protein (R04963, EC 2.3.1.179, 2.3.1.85). Catalysed by fatty acid synthase, animal type: FASN; 3-oxoacyl-[acyl-carrier-protein] synthase II: OXSM.
18. 3-Oxododecanoyl-[acp] <=> (3R)-3-Hydroxydodecanoyl-[acyl-carrier protein]. (3R)-3-Hydroxydodecanoyl-[acyl-carrier protein] + NADP+ <=> 3-Oxododecanoyl-[acp] + NADPH + H+ (R04964, EC 2.3.1.85, 1.1.1.-). Catalysed by fatty acid synthase, animal type: FASN; carbonyl reductase 4 / 3-oxoacyl-[acyl-carrier protein] reductase beta subunit: CBR4.
19. (3R)-3-Hydroxydodecanoyl-[acyl-carrier protein] <=> trans-Dodec-2-enoyl-[acp]. (3R)-3-Hydroxydodecanoyl-[acyl-carrier protein] <=> trans-Dodec-2-enoyl-[acp] + H2O (R04965, EC 2.3.1.85, 4.2.1.-). Catalysed by fatty acid synthase, animal type: FASN; 3-hydroxyacyl-thioester dehydratase, animal type: HTD2.
20. trans-Dodec-2-enoyl-[acp] <=> Dodecanoyl-[acyl-carrier protein]. Dodecanoyl-[acyl-carrier protein] + NADP+ <=> trans-Dodec-2-enoyl-[acp] + NADPH + H+ (R04725, EC 2.3.1.85, 1.3.1.-). Catalysed by fatty acid synthase, animal type: FASN; mitochondrial enoyl-[acyl-carrier protein] reductase / trans-2-enoyl-CoA reductase: MECR.
21. Dodecanoyl-[acyl-carrier protein] + Malonyl-[acyl-carrier protein] <=> 3-Oxotetradecanoyl-[acp]. Dodecanoyl-[acyl-carrier protein] + Malonyl-[acyl-carrier protein] <=> 3-Oxotetradecanoyl-[acp] + CO2 + Acyl-carrier protein (R04726, EC 2.3.1.179, 2.3.1.85). Catalysed by fatty acid synthase, animal type: FASN; 3-oxoacyl-[acyl-carrier-protein] synthase II: OXSM.
22. 3-Oxotetradecanoyl-[acp] <=> (3R)-3-Hydroxytetradecanoyl-[acyl-carrier protein]. (3R)-3-Hydroxytetradecanoyl-[acyl-carrier protein] + NADP+ <=> 3-Oxotetradecanoyl-[acp] + NADPH + H+ (R04566, EC 2.3.1.85, 1.1.1.-). Catalysed by fatty acid synthase, animal type: FASN; carbonyl reductase 4 / 3-oxoacyl-[acyl-carrier protein] reductase beta subunit: CBR4.
23. (3R)-3-Hydroxytetradecanoyl-[acyl-carrier protein] <=> trans-Tetradec-2-enoyl-[acp]. (3R)-3-Hydroxytetradecanoyl-[acyl-carrier protein] <=> trans-Tetradec-2-enoyl-[acp] + H2O (R04568, EC 2.3.1.85, 4.2.1.-). Catalysed by fatty acid synthase, animal type: FASN; 3-hydroxyacyl-thioester dehydratase, animal type: HTD2.
24. trans-Tetradec-2-enoyl-[acp] <=> Tetradecanoyl-[acp]. Tetradecanoyl-[acp] + NADP+ <=> trans-Tetradec-2-enoyl-[acp] + NADPH + H+ (R04967, EC 2.3.1.85, 1.3.1.-). Catalysed by fatty acid synthase, animal type: FASN; mitochondrial enoyl-[acyl-carrier protein] reductase / trans-2-enoyl-CoA reductase: MECR.
25. Tetradecanoyl-[acp] + Malonyl-[acyl-carrier protein] <=> 3-Oxohexadecanoyl-[acp]. Tetradecanoyl-[acp] + Malonyl-[acyl-carrier protein] <=> 3-Oxohexadecanoyl-[acp] + CO2 + Acyl-carrier protein (R04968, EC 2.3.1.179, 2.3.1.85). Catalysed by fatty acid synthase, animal type: FASN; 3-oxoacyl-[acyl-carrier-protein] synthase II: OXSM.
26. 3-Oxohexadecanoyl-[acp] <=> (3R)-3-Hydroxypalmitoyl-[acyl-carrier protein]. (3R)-3-Hydroxypalmitoyl-[acyl-carrier protein] + NADP+ <=> 3-Oxohexadecanoyl-[acp] + NADPH + H+ (R04543, EC 2.3.1.85, 1.1.1.-). Catalysed by fatty acid synthase, animal type: FASN; carbonyl reductase 4 / 3-oxoacyl-[acyl-carrier protein] reductase beta subunit: CBR4.
27. (3R)-3-Hydroxypalmitoyl-[acyl-carrier protein] <=> trans-Hexadec-2-enoyl-[acp]. (3R)-3-Hydroxypalmitoyl-[acyl-carrier protein] <=> trans-Hexadec-2-enoyl-[acp] + H2O (R04544, EC 2.3.1.85, 4.2.1.-). Catalysed by fatty acid synthase, animal type: FASN; 3-hydroxyacyl-thioester dehydratase, animal type: HTD2.
28. trans-Hexadec-2-enoyl-[acp] <=> Hexadecanoyl-[acp]. Hexadecanoyl-[acp] + NADP+ <=> trans-Hexadec-2-enoyl-[acp] + NADPH + H+ (R04970, EC 2.3.1.85, 1.3.1.-). Catalysed by fatty acid synthase, animal type: FASN; mitochondrial enoyl-[acyl-carrier protein] reductase / trans-2-enoyl-CoA reductase: MECR.

[beta-Oxidation (module M00087, complete in this genome)]
1. Palmitoyl-CoA <=> trans-Hexadec-2-enoyl-CoA. Palmitoyl-CoA + FAD <=> trans-Hexadec-2-enoyl-CoA + FADH2 (R01279, EC 1.3.3.6, 1.3.8.7, 1.3.8.8, 1.3.8.9). Catalysed by acyl-CoA oxidase: ACOX3 (100463549), ACOX1 (100471606); acyl-CoA dehydrogenase: ACADM (100480578); long-chain-acyl-CoA dehydrogenase: ACADL (100467341); very long chain acyl-CoA dehydrogenase: ACADVL (100472785).
2. trans-Hexadec-2-enoyl-CoA <=> (S)-3-Hydroxyhexadecanoyl-CoA. (S)-3-Hydroxyhexadecanoyl-CoA <=> trans-Hexadec-2-enoyl-CoA + H2O (R04738, EC 4.2.1.17). Catalysed by enoyl-CoA hydratase: ECHS1 (100467523); enoyl-CoA hydratase / 3-hydroxyacyl-CoA dehydrogenase / 3,2-trans-enoyl-CoA isomerase: EHHADH (100468058); enoyl-CoA hydratase / long-chain 3-hydroxyacyl-CoA dehydrogenase: HADHA (100469654).
3. (S)-3-Hydroxyhexadecanoyl-CoA <=> 3-Oxopalmitoyl-CoA. (S)-3-Hydroxyhexadecanoyl-CoA + NAD+ <=> 3-Oxopalmitoyl-CoA + NADH + H+ (R04737, EC 1.1.1.211, 1.1.1.35). Catalysed by 3-hydroxyacyl-CoA dehydrogenase: HADH (100466232); enoyl-CoA hydratase / 3-hydroxyacyl-CoA dehydrogenase / 3,2-trans-enoyl-CoA isomerase: EHHADH; enoyl-CoA hydratase / long-chain 3-hydroxyacyl-CoA dehydrogenase: HADHA.
4. 3-Oxopalmitoyl-CoA <=> Tetradecanoyl-CoA + Acetyl-CoA. Tetradecanoyl-CoA + Acetyl-CoA <=> CoA + 3-Oxopalmitoyl-CoA (R03991, EC 2.3.1.16). Catalysed by acetyl-CoA acyltransferase 2: ACAA2 (100476344); acetyl-CoA acyltransferase: HADHB (100469907); acetyl-CoA acyltransferase 1: ACAA1 (100475784).
5. Tetradecanoyl-CoA <=> trans-Tetradec-2-enoyl-CoA. Tetradecanoyl-CoA + FAD <=> trans-Tetradec-2-enoyl-CoA + FADH2 (R03990, EC 1.3.3.6, 1.3.8.7, 1.3.8.8, 1.3.8.9). Catalysed by acyl-CoA oxidase: ACOX3, ACOX1; acyl-CoA dehydrogenase: ACADM; long-chain-acyl-CoA dehydrogenase: ACADL; very long chain acyl-CoA dehydrogenase: ACADVL.
6. trans-Tetradec-2-enoyl-CoA <=> (S)-3-Hydroxytetradecanoyl-CoA. (S)-3-Hydroxytetradecanoyl-CoA <=> trans-Tetradec-2-enoyl-CoA + H2O (R04740, EC 4.2.1.17). Catalysed by enoyl-CoA hydratase: ECHS1; enoyl-CoA hydratase / 3-hydroxyacyl-CoA dehydrogenase / 3,2-trans-enoyl-CoA isomerase: EHHADH; enoyl-CoA hydratase / long-chain 3-hydroxyacyl-CoA dehydrogenase: HADHA.
7. (S)-3-Hydroxytetradecanoyl-CoA <=> 3-Oxotetradecanoyl-CoA. (S)-3-Hydroxytetradecanoyl-CoA + NAD+ <=> 3-Oxotetradecanoyl-CoA + NADH (R04739, EC 1.1.1.211, 1.1.1.35). Catalysed by 3-hydroxyacyl-CoA dehydrogenase: HADH; enoyl-CoA hydratase / 3-hydroxyacyl-CoA dehydrogenase / 3,2-trans-enoyl-CoA isomerase: EHHADH; enoyl-CoA hydratase / long-chain 3-hydroxyacyl-CoA dehydrogenase: HADHA.
8. 3-Oxotetradecanoyl-CoA <=> Lauroyl-CoA + Acetyl-CoA. Lauroyl-CoA + Acetyl-CoA <=> CoA + 3-Oxotetradecanoyl-CoA (R03858, EC 2.3.1.16). Catalysed by acetyl-CoA acyltransferase 2: ACAA2; acetyl-CoA acyltransferase: HADHB; acetyl-CoA acyltransferase 1: ACAA1.
9. Lauroyl-CoA <=> 2-trans-Dodecenoyl-CoA. Lauroyl-CoA + FAD <=> 2-trans-Dodecenoyl-CoA + FADH2 (R03857, EC 1.3.3.6, 1.3.8.7, 1.3.8.8). Catalysed by acyl-CoA oxidase: ACOX3, ACOX1; acyl-CoA dehydrogenase: ACADM; long-chain-acyl-CoA dehydrogenase: ACADL.
10. 2-trans-Dodecenoyl-CoA <=> (S)-3-Hydroxydodecanoyl-CoA. (S)-3-Hydroxydodecanoyl-CoA <=> 2-trans-Dodecenoyl-CoA + H2O (R04170, EC 4.2.1.17). Catalysed by enoyl-CoA hydratase: ECHS1; enoyl-CoA hydratase / 3-hydroxyacyl-CoA dehydrogenase / 3,2-trans-enoyl-CoA isomerase: EHHADH; enoyl-CoA hydratase / long-chain 3-hydroxyacyl-CoA dehydrogenase: HADHA.
11. (S)-3-Hydroxydodecanoyl-CoA <=> 3-Oxododecanoyl-CoA. (S)-3-Hydroxydodecanoyl-CoA + NAD+ <=> 3-Oxododecanoyl-CoA + NADH + H+ (R04741, EC 1.1.1.211, 1.1.1.35). Catalysed by 3-hydroxyacyl-CoA dehydrogenase: HADH; enoyl-CoA hydratase / 3-hydroxyacyl-CoA dehydrogenase / 3,2-trans-enoyl-CoA isomerase: EHHADH; enoyl-CoA hydratase / long-chain 3-hydroxyacyl-CoA dehydrogenase: HADHA.
12. 3-Oxododecanoyl-CoA <=> Decanoyl-CoA + Acetyl-CoA. Decanoyl-CoA + Acetyl-CoA <=> CoA + 3-Oxododecanoyl-CoA (R04742, EC 2.3.1.16). Catalysed by acetyl-CoA acyltransferase 2: ACAA2; acetyl-CoA acyltransferase: HADHB; acetyl-CoA acyltransferase 1: ACAA1.
13. Decanoyl-CoA <=> trans-Dec-2-enoyl-CoA. Decanoyl-CoA + FAD <=> trans-Dec-2-enoyl-CoA + FADH2 (R04754, EC 1.3.3.6, 1.3.8.7, 1.3.8.8). Catalysed by acyl-CoA oxidase: ACOX3, ACOX1; acyl-CoA dehydrogenase: ACADM; long-chain-acyl-CoA dehydrogenase: ACADL.
14. trans-Dec-2-enoyl-CoA <=> (S)-Hydroxydecanoyl-CoA. (S)-Hydroxydecanoyl-CoA <=> trans-Dec-2-enoyl-CoA + H2O (R04744, EC 4.2.1.17). Catalysed by enoyl-CoA hydratase: ECHS1; enoyl-CoA hydratase / 3-hydroxyacyl-CoA dehydrogenase / 3,2-trans-enoyl-CoA isomerase: EHHADH; enoyl-CoA hydratase / long-chain 3-hydroxyacyl-CoA dehydrogenase: HADHA.
15. (S)-Hydroxydecanoyl-CoA <=> 3-Oxodecanoyl-CoA. (S)-Hydroxydecanoyl-CoA + NAD+ <=> 3-Oxodecanoyl-CoA + NADH + H+ (R04743, EC 1.1.1.211, 1.1.1.35). Catalysed by 3-hydroxyacyl-CoA dehydrogenase: HADH; enoyl-CoA hydratase / 3-hydroxyacyl-CoA dehydrogenase / 3,2-trans-enoyl-CoA isomerase: EHHADH; enoyl-CoA hydratase / long-chain 3-hydroxyacyl-CoA dehydrogenase: HADHA.
16. 3-Oxodecanoyl-CoA <=> Octanoyl-CoA + Acetyl-CoA. Octanoyl-CoA + Acetyl-CoA <=> CoA + 3-Oxodecanoyl-CoA (R03778, EC 2.3.1.16). Catalysed by acetyl-CoA acyltransferase 2: ACAA2; acetyl-CoA acyltransferase: HADHB; acetyl-CoA acyltransferase 1: ACAA1.
17. Octanoyl-CoA <=> trans-Oct-2-enoyl-CoA. Octanoyl-CoA + FAD <=> trans-Oct-2-enoyl-CoA + FADH2 (R03777, EC 1.3.3.6, 1.3.8.7, 1.3.8.8). Catalysed by acyl-CoA oxidase: ACOX3, ACOX1; acyl-CoA dehydrogenase: ACADM; long-chain-acyl-CoA dehydrogenase: ACADL.
18. trans-Oct-2-enoyl-CoA <=> (S)-3-Hydroxyoctanoyl-CoA. (S)-3-Hydroxyoctanoyl-CoA <=> trans-Oct-2-enoyl-CoA + H2O (R04746, EC 4.2.1.17). Catalysed by enoyl-CoA hydratase: ECHS1; enoyl-CoA hydratase / 3-hydroxyacyl-CoA dehydrogenase / 3,2-trans-enoyl-CoA isomerase: EHHADH; enoyl-CoA hydratase / long-chain 3-hydroxyacyl-CoA dehydrogenase: HADHA.
19. (S)-3-Hydroxyoctanoyl-CoA <=> 3-Oxooctanoyl-CoA. (S)-3-Hydroxyoctanoyl-CoA + NAD+ <=> 3-Oxooctanoyl-CoA + NADH + H+ (R04745, EC 1.1.1.211, 1.1.1.35). Catalysed by 3-hydroxyacyl-CoA dehydrogenase: HADH; enoyl-CoA hydratase / 3-hydroxyacyl-CoA dehydrogenase / 3,2-trans-enoyl-CoA isomerase: EHHADH; enoyl-CoA hydratase / long-chain 3-hydroxyacyl-CoA dehydrogenase: HADHA.
20. 3-Oxooctanoyl-CoA <=> Hexanoyl-CoA + Acetyl-CoA. Hexanoyl-CoA + Acetyl-CoA <=> CoA + 3-Oxooctanoyl-CoA (R04747, EC 2.3.1.16). Catalysed by acetyl-CoA acyltransferase 2: ACAA2; acetyl-CoA acyltransferase: HADHB; acetyl-CoA acyltransferase 1: ACAA1.
21. Hexanoyl-CoA <=> trans-Hex-2-enoyl-CoA. Hexanoyl-CoA + FAD <=> trans-Hex-2-enoyl-CoA + FADH2 (R04751, EC 1.3.3.6, 1.3.8.1, 1.3.8.5, 1.3.8.7, 1.3.8.8). Catalysed by acyl-CoA oxidase: ACOX3, ACOX1; butyryl-CoA dehydrogenase: ACADS (100483719); acyl-CoA dehydrogenase: ACADM; long-chain-acyl-CoA dehydrogenase: ACADL; short-chain 2-methylacyl-CoA dehydrogenase: ACADSB (100470228).
22. trans-Hex-2-enoyl-CoA <=> (S)-Hydroxyhexanoyl-CoA. (S)-Hydroxyhexanoyl-CoA <=> trans-Hex-2-enoyl-CoA + H2O (R04749, EC 4.2.1.17). Catalysed by enoyl-CoA hydratase: ECHS1; enoyl-CoA hydratase / 3-hydroxyacyl-CoA dehydrogenase / 3,2-trans-enoyl-CoA isomerase: EHHADH; enoyl-CoA hydratase / long-chain 3-hydroxyacyl-CoA dehydrogenase: HADHA.
23. (S)-Hydroxyhexanoyl-CoA <=> 3-Oxohexanoyl-CoA. (S)-Hydroxyhexanoyl-CoA + NAD+ <=> 3-Oxohexanoyl-CoA + NADH + H+ (R04748, EC 1.1.1.211, 1.1.1.35). Catalysed by 3-hydroxyacyl-CoA dehydrogenase: HADH; enoyl-CoA hydratase / 3-hydroxyacyl-CoA dehydrogenase / 3,2-trans-enoyl-CoA isomerase: EHHADH; enoyl-CoA hydratase / long-chain 3-hydroxyacyl-CoA dehydrogenase: HADHA.
24. 3-Oxohexanoyl-CoA <=> Butanoyl-CoA + Acetyl-CoA. Acetyl-CoA + Butanoyl-CoA <=> CoA + 3-Oxohexanoyl-CoA (R01177, EC 2.3.1.16, 2.3.1.9). Catalysed by acetyl-CoA C-acetyltransferase: ACAT2 (100477493), ACAT1 (100480384); acetyl-CoA acyltransferase 2: ACAA2; acetyl-CoA acyltransferase: HADHB; acetyl-CoA acyltransferase 1: ACAA1.
25. Butanoyl-CoA <=> Crotonoyl-CoA. Butanoyl-CoA + FAD <=> FADH2 + Crotonoyl-CoA (R01175, EC 1.3.3.6, 1.3.8.1, 1.3.8.7). Catalysed by acyl-CoA oxidase: ACOX3, ACOX1; butyryl-CoA dehydrogenase: ACADS; acyl-CoA dehydrogenase: ACADM; short-chain 2-methylacyl-CoA dehydrogenase: ACADSB.
26. Crotonoyl-CoA <=> (S)-3-Hydroxybutanoyl-CoA. (S)-3-Hydroxybutanoyl-CoA <=> Crotonoyl-CoA + H2O (R03026, EC 4.2.1.17). Catalysed by enoyl-CoA hydratase: ECHS1; enoyl-CoA hydratase / 3-hydroxyacyl-CoA dehydrogenase / 3,2-trans-enoyl-CoA isomerase: EHHADH; enoyl-CoA hydratase / long-chain 3-hydroxyacyl-CoA dehydrogenase: HADHA.
27. (S)-3-Hydroxybutanoyl-CoA <=> Acetoacetyl-CoA. (S)-3-Hydroxybutanoyl-CoA + NAD+ <=> Acetoacetyl-CoA + NADH + H+ (R01975, EC 1.1.1.35). Catalysed by 3-hydroxyacyl-CoA dehydrogenase: HADH; enoyl-CoA hydratase / 3-hydroxyacyl-CoA dehydrogenase / 3,2-trans-enoyl-CoA isomerase: EHHADH.
28. Acetoacetyl-CoA <=> Acetyl-CoA. 2 Acetyl-CoA <=> CoA + Acetoacetyl-CoA (R00238, EC 2.3.1.16, 2.3.1.9). Catalysed by acetyl-CoA C-acetyltransferase: ACAT2, ACAT1; acetyl-CoA acyltransferase 2: ACAA2; acetyl-CoA acyltransferase: HADHB; acetyl-CoA acyltransferase 1: ACAA1.

[Fatty acid elongation in mitochondria (module M00085, complete in this genome)]
1. Acyl-CoA + Acetyl-CoA => 3-Oxoacyl-CoA. Acyl-CoA + Acetyl-CoA <=> CoA + 3-Oxoacyl-CoA (R00391, EC 2.3.1.16). Catalysed by acetyl-CoA acyltransferase 2: ACAA2; acetyl-CoA acyltransferase: HADHB.
2. 3-Oxoacyl-CoA => (3S)-3-Hydroxyacyl-CoA. (3S)-3-Hydroxyacyl-CoA + NAD+ <=> 3-Oxoacyl-CoA + NADH + H+ (R01778, EC 1.1.1.211, 1.1.1.35). Catalysed by 3-hydroxyacyl-CoA dehydrogenase: HADH; enoyl-CoA hydratase / long-chain 3-hydroxyacyl-CoA dehydrogenase: HADHA.
3. (3S)-3-Hydroxyacyl-CoA => trans-2,3-Dehydroacyl-CoA. (3S)-3-Hydroxyacyl-CoA <=> trans-2,3-Dehydroacyl-CoA + H2O (R02685, EC 4.2.1.17). Catalysed by enoyl-CoA hydratase: ECHS1; enoyl-CoA hydratase / long-chain 3-hydroxyacyl-CoA dehydrogenase: HADHA.
4. trans-2,3-Dehydroacyl-CoA => Acyl-CoA. Acyl-CoA + NADP+ <=> trans-2,3-Dehydroacyl-CoA + NADPH + H+ (R07162, EC 1.3.1.38). Catalysed by mitochondrial enoyl-[acyl-carrier protein] reductase / trans-2-enoyl-CoA reductase: MECR.
5. From the substrate of step 1: Butanoyl-CoA + Acetyl-CoA <=> 3-Oxohexanoyl-CoA. Reaction R01177 (ACAT2, ACAT1, ACAA2, HADHB, ACAA1), as in step 24 of module M00087.
6. 3-Oxohexanoyl-CoA <=> (S)-Hydroxyhexanoyl-CoA. Reaction R04748 (HADH, EHHADH, HADHA), as in step 23 of module M00087.
7. (S)-Hydroxyhexanoyl-CoA <=> trans-Hex-2-enoyl-CoA. Reaction R04749 (ECHS1, EHHADH, HADHA), as in step 22 of module M00087.
8. trans-Hex-2-enoyl-CoA <=> Hexanoyl-CoA. trans-Hex-2-enoyl-CoA + NADPH + H+ <=> Hexanoyl-CoA + NADP+ (R06985, EC 1.3.1.38). Catalysed by mitochondrial enoyl-[acyl-carrier protein] reductase / trans-2-enoyl-CoA reductase: MECR.
9. Hexanoyl-CoA + Acetyl-CoA <=> 3-Oxooctanoyl-CoA. Reaction R04747 (ACAA2, HADHB, ACAA1), as in step 20 of module M00087.
10. 3-Oxooctanoyl-CoA <=> (S)-3-Hydroxyoctanoyl-CoA. Reaction R04745 (HADH, EHHADH, HADHA), as in step 19 of module M00087.
11. (S)-3-Hydroxyoctanoyl-CoA <=> trans-Oct-2-enoyl-CoA. Reaction R04746 (ECHS1, EHHADH, HADHA), as in step 18 of module M00087.
12. trans-Oct-2-enoyl-CoA <=> Octanoyl-CoA. Octanoyl-CoA + NADP+ <=> trans-Oct-2-enoyl-CoA + NADPH + H+ (R03776, EC 1.3.1.38). Catalysed by mitochondrial enoyl-[acyl-carrier protein] reductase / trans-2-enoyl-CoA reductase: MECR.
13. Octanoyl-CoA + Acetyl-CoA <=> 3-Oxodecanoyl-CoA. Reaction R03778 (ACAA2, HADHB, ACAA1), as in step 16 of module M00087.
14. 3-Oxodecanoyl-CoA <=> (S)-Hydroxydecanoyl-CoA. Reaction R04743 (HADH, EHHADH, HADHA), as in step 15 of module M00087.
15. (S)-Hydroxydecanoyl-CoA <=> trans-Dec-2-enoyl-CoA. Reaction R04744 (ECHS1, EHHADH, HADHA), as in step 14 of module M00087.
16. trans-Dec-2-enoyl-CoA <=> Decanoyl-CoA. Decanoyl-CoA + NADP+ <=> trans-Dec-2-enoyl-CoA + NADPH + H+ (R04753, EC 1.3.1.38). Catalysed by mitochondrial enoyl-[acyl-carrier protein] reductase / trans-2-enoyl-CoA reductase: MECR.
17. Decanoyl-CoA + Acetyl-CoA <=> 3-Oxododecanoyl-CoA. Reaction R04742 (ACAA2, HADHB, ACAA1), as in step 12 of module M00087.
18. 3-Oxododecanoyl-CoA <=> (S)-3-Hydroxydodecanoyl-CoA. Reaction R04741 (HADH, EHHADH, HADHA), as in step 11 of module M00087.
19. (S)-3-Hydroxydodecanoyl-CoA <=> 2-trans-Dodecenoyl-CoA. Reaction R04170 (ECHS1, EHHADH, HADHA), as in step 10 of module M00087.
20. 2-trans-Dodecenoyl-CoA <=> Lauroyl-CoA. Lauroyl-CoA + NADP+ <=> 2-trans-Dodecenoyl-CoA + NADPH + H+ (R03856, EC 1.3.1.38). Catalysed by mitochondrial enoyl-[acyl-carrier protein] reductase / trans-2-enoyl-CoA reductase: MECR.
21. Lauroyl-CoA + Acetyl-CoA <=> 3-Oxotetradecanoyl-CoA. Reaction R03858 (ACAA2, HADHB, ACAA1), as in step 8 of module M00087.
22. 3-Oxotetradecanoyl-CoA <=> (S)-3-Hydroxytetradecanoyl-CoA. Reaction R04739 (HADH, EHHADH, HADHA), as in step 7 of module M00087.
23. (S)-3-Hydroxytetradecanoyl-CoA <=> trans-Tetradec-2-enoyl-CoA. Reaction R04740 (ECHS1, EHHADH, HADHA), as in step 6 of module M00087.
24. trans-Tetradec-2-enoyl-CoA <=> Tetradecanoyl-CoA. Tetradecanoyl-CoA + NADP+ <=> trans-Tetradec-2-enoyl-CoA + NADPH + H+ (R03989, EC 1.3.1.38). Catalysed by mitochondrial enoyl-[acyl-carrier protein] reductase / trans-2-enoyl-CoA reductase: MECR.
25. Tetradecanoyl-CoA + Acetyl-CoA <=> 3-Oxopalmitoyl-CoA. Reaction R03991 (ACAA2, HADHB, ACAA1), as in step 4 of module M00087.
26. 3-Oxopalmitoyl-CoA <=> (S)-3-Hydroxyhexadecanoyl-CoA. Reaction R04737 (HADH, EHHADH, HADHA), as in step 3 of module M00087.
27. (S)-3-Hydroxyhexadecanoyl-CoA <=> trans-Hexadec-2-enoyl-CoA. Reaction R04738 (ECHS1, EHHADH, HADHA), as in step 2 of module M00087.
28. trans-Hexadec-2-enoyl-CoA <=> Palmitoyl-CoA. Palmitoyl-CoA + NADP+ <=> trans-Hexadec-2-enoyl-CoA + NADPH + H+ (R01278, EC 1.3.1.38). Catalysed by mitochondrial enoyl-[acyl-carrier protein] reductase / trans-2-enoyl-CoA reductase: MECR.

[Cholesterol biosynthesis, FPP => cholesterol (module M00101, complete in this genome)]
1. trans,trans-Farnesyl diphosphate <=> Presqualene diphosphate. 2 trans,trans-Farnesyl diphosphate <=> Diphosphate + Presqualene diphosphate (R00702, EC 2.5.1.21). Catalysed by farnesyl-diphosphate farnesyltransferase: FDFT1 (100479603).
2. Presqualene diphosphate <=> Squalene. Presqualene diphosphate + NADPH + H+ <=> Diphosphate + Squalene + NADP+ (R02872, EC 2.5.1.21). Catalysed by farnesyl-diphosphate farnesyltransferase: FDFT1.
3. Squalene <=> (S)-2,3-Epoxysqualene. Squalene + Oxygen + [Reduced NADPH---hemoprotein reductase] <=> (S)-2,3-Epoxysqualene + [Oxidized NADPH---hemoprotein reductase] + H2O (R02874, EC 1.14.14.17). Catalysed by squalene monooxygenase: SQLE (100465589).
4. (S)-2,3-Epoxysqualene <=> Lanosterol (R03199, EC 5.4.99.7). Catalysed by lanosterol synthase: LSS (100482594).
5. Lanosterol <=> 4,4-Dimethyl-5alpha-cholesta-8,14,24-trien-3beta-ol. Lanosterol + 3 [Reduced NADPH---hemoprotein reductase] + 3 Oxygen <=> 4,4-Dimethyl-5alpha-cholesta-8,14,24-trien-3beta-ol + Formate + 3 [Oxidized NADPH---hemoprotein reductase] + 4 H2O (R05640, EC 1.14.14.154). Catalysed by sterol 14alpha-demethylase: CYP51A1 (100477744).
6. 4,4-Dimethyl-5alpha-cholesta-8,14,24-trien-3beta-ol <=> 14-Demethyllanosterol. 14-Demethyllanosterol + NADP+ <=> 4,4-Dimethyl-5alpha-cholesta-8,14,24-trien-3beta-ol + NADPH + H+ (R05639, EC 1.3.1.70). Catalysed by Delta14-sterol reductase: TM7SF2 (100469158); Delta14-sterol reductase (lamin-B receptor): LBR (100470463).
7. 14-Demethyllanosterol <=> 4alpha-Methylzymosterol-4-carboxylate. 14-Demethyllanosterol + 6 Ferrocytochrome b5 + 3 Oxygen + 6 H+ <=> 4alpha-Methylzymosterol-4-carboxylate + 6 Ferricytochrome b5 + 4 H2O (R07509, EC 1.14.18.9). Catalysed by methylsterol monooxygenase: FAXDC2 (100473174), MSMO1 (100478610).
8. 4alpha-Methylzymosterol-4-carboxylate <=> 3-Keto-4-methylzymosterol. 4alpha-Methylzymosterol-4-carboxylate + NADP+ <=> 3-Keto-4-methylzymosterol + NADPH + H+ + CO2 (R07494, EC 1.1.1.170). Catalysed by sterol-4alpha-carboxylate 3-dehydrogenase (decarboxylating): NSDHL (100466780).
9. 3-Keto-4-methylzymosterol <=> 4alpha-Methylzymosterol. 3-Keto-4-methylzymosterol + NADPH + H+ <=> 4alpha-Methylzymosterol + NADP+ (R07495, EC 1.1.1.270). Catalysed by 17beta-estradiol 17-dehydrogenase / 3beta-hydroxysteroid 3-dehydrogenase: HSD17B7 (100477716).
10. 4alpha-Methylzymosterol <=> 4alpha-Carboxy-5alpha-cholesta-8,24-dien-3beta-ol. 4alpha-Methylzymosterol + 6 Ferrocytochrome b5 + 3 Oxygen + 6 H+ <=> 4alpha-Carboxy-5alpha-cholesta-8,24-dien-3beta-ol + 6 Ferricytochrome b5 + 4 H2O (R12403, EC 1.14.18.9). Catalysed by methylsterol monooxygenase: FAXDC2, MSMO1.
11. 4alpha-Carboxy-5alpha-cholesta-8,24-dien-3beta-ol <=> Zymosterone. 4alpha-Carboxy-5alpha-cholesta-8,24-dien-3beta-ol + NADP+ <=> Zymosterone + NADPH + H+ + CO2 (R12404, EC 1.1.1.170). Catalysed by sterol-4alpha-carboxylate 3-dehydrogenase (decarboxylating): NSDHL.
12. Zymosterone <=> Zymosterol. Zymosterone + NADPH + H+ <=> Zymosterol + NADP+ (R12405, EC 1.1.1.270). Catalysed by 17beta-estradiol 17-dehydrogenase / 3beta-hydroxysteroid 3-dehydrogenase: HSD17B7.
13. Zymosterol <=> 5alpha-Cholest-8-en-3beta-ol. Zymosterol + NADPH + H+ <=> 5alpha-Cholest-8-en-3beta-ol + NADP+ (R07498, EC 1.3.1.72). Catalysed by Delta24-sterol reductase: DHCR24 (100468564).
14. 5alpha-Cholest-8-en-3beta-ol <=> Lathosterol. Lathosterol <=> 5alpha-Cholest-8-en-3beta-ol (R03353, EC 5.3.3.5). Catalysed by cholestenol Delta-isomerase: EBP (100473435).
15. Lathosterol <=> 7-Dehydrocholesterol. Lathosterol + 2 Ferrocytochrome b5 + Oxygen + 2 H+ <=> 7-Dehydrocholesterol + 2 Ferricytochrome b5 + 2 H2O (R07215, EC 1.14.19.20). Catalysed by Delta7-sterol 5-desaturase: SC5D (100467645).
16. 7-Dehydrocholesterol <=> Cholesterol. Cholesterol + NAD+ <=> 7-Dehydrocholesterol + NADH + H+ (R01451, EC 1.3.1.21). Catalysed by 7-dehydrocholesterol reductase: DHCR7 (100467495). Alternatively: Cholesterol + NADP+ <=> 7-Dehydrocholesterol + NADPH + H+ (R01456, EC 1.3.1.21). Catalysed by 7-dehydrocholesterol reductase: DHCR7.

[N-glycan precursor biosynthesis (module M00055, complete in this genome)]
1. Dolichyl phosphate <=> N-Acetyl-D-glucosaminyldiphosphodolichol. UDP-N-acetyl-alpha-D-glucosamine + Dolichyl phosphate <=> UMP + N-Acetyl-D-glucosaminyldiphosphodolichol (R05969, EC 2.7.8.15). Catalysed by UDP-N-acetylglucosamine--dolichyl-phosphate N-acetylglucosaminephosphotransferase: DPAGT1 (100484813).
2. N-Acetyl-D-glucosaminyldiphosphodolichol <=> N,N'-Chitobiosyldiphosphodolichol. UDP-N-acetyl-D-glucosamine + N-Acetyl-D-glucosaminyldiphosphodolichol <=> UDP + N,N'-Chitobiosyldiphosphodolichol (R05970, EC 2.4.1.141). Catalysed by beta-1,4-N-acetylglucosaminyltransferase: 100482253, ALG13 (117797420); beta-1,4-N-acetylglucosaminyltransferase: ALG14 (100465309).
3. N,N'-Chitobiosyldiphosphodolichol <=> (GlcNAc)2 (Man)1 (PP-Dol)1. GDP-D-mannose + N,N'-Chitobiosyldiphosphodolichol <=> GDP + G00003 (R05972, EC 2.4.1.142). Catalysed by beta-1,4-mannosyltransferase: ALG1 (100474990).
4. (GlcNAc)2 (Man)1 (PP-Dol)1 <=> (GlcNAc)2 (Man)2 (PP-Dol)1. GDP-D-mannose + G00003 <=> GDP + G00004 (R05973, EC 2.4.1.132). Catalysed by alpha-1,3/alpha-1,6-mannosyltransferase: ALG2 (100471257).
5. (GlcNAc)2 (Man)2 (PP-Dol)1 <=> (GlcNAc)2 (Man)3 (PP-Dol)1. GDP-D-mannose + G00004 <=> GDP + G00005 (R06238, EC 2.4.1.257). Catalysed by alpha-1,3/alpha-1,6-mannosyltransferase: ALG2.
6. (GlcNAc)2 (Man)3 (PP-Dol)1 <=> (GlcNAc)2 (Man)4 (PP-Dol)1. G00005 + GDP-D-mannose <=> G10526 + GDP (R06127, EC 2.4.1.131). Catalysed by alpha-1,2-mannosyltransferase: ALG11 (100469498).
7. (GlcNAc)2 (Man)4 (PP-Dol)1 <=> (GlcNAc)2 (Man)5 (PP-Dol)1. G10526 + GDP-D-mannose <=> G00006 + GDP (R06128, EC 2.4.1.131). Catalysed by alpha-1,2-mannosyltransferase: ALG11.
8. (GlcNAc)2 (Man)5 (PP-Dol)1 <=> (GlcNAc)2 (Man)6 (PP-Dol)1. Dolichyl phosphate D-mannose + G00006 <=> Dolichyl phosphate + G10595 (R06258, EC 2.4.1.258). Catalysed by alpha-1,3-mannosyltransferase: ALG3 (100472334).
9. (GlcNAc)2 (Man)6 (PP-Dol)1 <=> (GlcNAc)2 (Man)7 (PP-Dol)1. Dolichyl phosphate D-mannose + G10595 <=> Dolichyl phosphate + G10596 (R06259, EC 2.4.1.259). Catalysed by alpha-1,2-mannosyltransferase: ALG9 (100481101).
